Cell Envelope Biosynthesis in Actinomyces odontolyticus ATCC 17982
Subsystem of EMBL GEMs Actinomyces odontolyticus ATCC 17982, a genome-scale metabolic model of Actinomyces odontolyticus ATCC 17982. It holds 53 reactions and 26 genes.
The model file names no subsystems; reactions are grouped by the subsystem or pathway that their identifiers have in BiGG, VMH, KEGG or MetaCyc, so a group may be only a fragment of its pathway.

1. D-alanine-D-alanine ligase (reversible), EC 6.3.2.4
   2 D-Alanine + ATP ⇌ ADP + D-Alanyl-D-alanine + H+ + Phosphate  (cytosol)
   Genes: WP_003791351.1 or WP_003793015.1

2. UDP-N-acetylmuramoyl-L-alanyl-D-glutamyl-meso-2,6-diaminopimeloyl-D-alanyl-D-alanine synthetase, EC 6.3.2.10
   D-Alanyl-D-alanine + ATP + UDP-N-acetylmuramoyl-L-alanyl-D-gamma-glutamyl-meso-2,6-diaminopimelate → ADP + H+ + Phosphate + UDP-N-acetylmuramoyl-L-alanyl-D-glutamyl-meso-2,6-diaminopimeloyl-D-alanyl-D-alanine  (cytosol)
   Genes: WP_003792692.1

3. Phospho-N-acetylmuramoyl-pentapeptide-transferase (meso-2,6-diaminopimelate), EC 2.7.8.13
   Undecaprenyl phosphate + UDP-N-acetylmuramoyl-L-alanyl-D-glutamyl-meso-2,6-diaminopimeloyl-D-alanyl-D-alanine → Undecaprenyl-diphospho-N-acetylmuramoyl-L-alanyl-D-glutamyl-meso-2,6-diaminopimeloyl-D-alanyl-D-alanine + UMP  (cytosol)
   Genes: WP_003792691.1

4. UDP-N-acetylglucosamine-N-acetylmuramyl-(pentapeptide)pyrophosphoryl-undecaprenol N-acetylglucosamine transferase, EC 2.4.1.227
   UDP-N-acetyl-D-glucosamine + Undecaprenyl-diphospho-N-acetylmuramoyl-L-alanyl-D-glutamyl-meso-2,6-diaminopimeloyl-D-alanyl-D-alanine → H+ + Undecaprenyl-diphospho-N-acetylmuramoyl-(N-acetylglucosamine)-L-ala-D-glu-meso-2,6-diaminopimeloyl-D-ala-D-ala + UDP  (cytosol)
   Genes: WP_003792688.1

5. PBP substrate translocator
   Undecaprenyl-diphospho-N-acetylmuramoyl-(N-acetylglucosamine)-L-ala-D-glu-meso-2,6-diaminopimeloyl-D-ala-D-ala [cytosol] ⇌ Undecaprenyl-diphospho-N-acetylmuramoyl-(N-acetylglucosamine)-L-ala-D-glu-meso-2,6-diaminopimeloyl-D-ala-D-ala [extracellular space]
   Genes: WP_003791602.1

6. Murein polymerizing transglycosylase 2 (three linked units)
   Two linked disacharide pentapeptide murein units (uncrosslinked, middle of chain) + Undecaprenyl-diphospho-N-acetylmuramoyl-(N-acetylglucosamine)-L-ala-D-glu-meso-2,6-diaminopimeloyl-D-ala-D-ala → H+ + Three linked disacharide pentapeptide murein units (uncrosslinked, middle of chain) + Undecaprenyl diphosphate  (extracellular space)
   Genes: WP_003791136.1

7. Murein crosslinking transpeptidase 1A:(A2pm->D-ala) (periplasm)
   Three linked disacharide pentapeptide murein units (uncrosslinked, middle of chain) → 2 D-Alanine + Three disacharide linked murein units (pentapeptide crosslinked tetrapeptide (A2pm->D-ala) tetrapeptide corsslinked tetrapeptide (A2pm->D-ala)) (middle of chain)  (extracellular space)
   Genes: WP_003791136.1

8. Murein polymerizing transglycosylase
   2 Undecaprenyl-diphospho-N-acetylmuramoyl-(N-acetylglucosamine)-L-ala-D-glu-meso-2,6-diaminopimeloyl-D-ala-D-ala → 2 H+ + Two linked disacharide pentapeptide murein units (uncrosslinked, middle of chain) + 2 Undecaprenyl diphosphate  (extracellular space)
   Genes: WP_003791136.1

9. Murein crosslinking transpeptidase 1A:(A2pm->D-ala) (periplasm)
   Two linked disacharide pentapeptide murein units (uncrosslinked, middle of chain) → D-Alanine + Two disacharide linked murein units, pentapeptide crosslinked tetrapeptide (A2pm->D-ala) (middle of chain)  (extracellular space)
   Genes: WP_003791136.1

10. Murein crosslinking transpeptidase 1B:(A2pm->A2pm) (periplasm)
   Two linked disacharide pentapeptide murein units (uncrosslinked, middle of chain) → D-Alanyl-D-alanine + Two disacharide linked murein units, pentapeptide corsslinked tripeptide (A2pm->A2pm) (middle of chain)  (extracellular space)
   Genes: WP_003791136.1

11. Fatty-acid-CoA ligase (decanoate transport via vectoral Co-A coupling)
   ATP [cytosol] + CoA [cytosol] + Decanoate (n-C10:0) [periplasm] + H+ [periplasm] → AMP [cytosol] + Decanoyl-CoA (n-C10:0CoA) [cytosol] + H+ [cytosol] + Diphosphate [cytosol]
   Genes: WP_003792703.1 or WP_003792786.1

12. Fatty-acid-CoA thioesterase (decanoate), EC 3.1.2.2
   Decanoyl-CoA (n-C10:0CoA) + H2O → CoA + Decanoate (n-C10:0) + H+  (cytosol)

13. Fatty-acid-CoA ligase (dodecanoate transport via vectoral Co-A coupling)
   ATP [cytosol] + CoA [cytosol] + Dodecanoate (n-C12:0) [periplasm] + H+ [periplasm] → AMP [cytosol] + Dodecanoyl-CoA (n-C12:0CoA) [cytosol] + H+ [cytosol] + Diphosphate [cytosol]
   Genes: WP_003792703.1 or WP_003792786.1

14. Fatty-acid-CoA ligase (tetradecanoate transport via vectoral Co-A coupling)
   ATP [cytosol] + CoA [cytosol] + H+ [periplasm] + Tetradecanoate (n-C14:0) [periplasm] → AMP [cytosol] + H+ [cytosol] + Diphosphate [cytosol] + Tetradecanoyl-CoA (n-C14:0CoA) [cytosol]
   Genes: WP_003792703.1 or WP_003792786.1

15. Fatty-acid-CoA thioesterase (tetradecanoate), EC 3.1.2.2
   H2O + Tetradecanoyl-CoA (n-C14:0CoA) → CoA + H+ + Tetradecanoate (n-C14:0)  (cytosol)

16. Acyl-[acyl-carrier-protein] synthetase (n-C14:0), EC 6.2.1.20
   Acyl carrier protein + ATP + Tetradecanoate (n-C14:0) → AMP + Myristoyl-ACP (n-C14:0ACP) + Diphosphate  (cytosol)
   Genes: WP_034511815.1

17. Fatty-acid-CoA ligase (tetradecenoate transport via vectoral Co-A coupling)
   ATP [cytosol] + CoA [cytosol] + H+ [periplasm] + Tetradecenoate (n-C14:1) [periplasm] → AMP [cytosol] + H+ [cytosol] + Diphosphate [cytosol] + Tetradecenoyl-CoA (n-C14:1CoA) [cytosol]
   Genes: WP_003792703.1 or WP_003792786.1

18. Fatty-acid-CoA thioesterase (tetradecenoate)
   H2O + Tetradecenoyl-CoA (n-C14:1CoA) → CoA + H+ + Tetradecenoate (n-C14:1)  (cytosol)

19. Acyl-[acyl-carrier-protein] synthetase  (n-C14:1), EC 6.2.1.20
   Acyl carrier protein + ATP + Tetradecenoate (n-C14:1) → AMP + Diphosphate + Cis-tetradec-7-enoyl-[acyl-carrier protein] (n-C14:1)  (cytosol)
   Genes: WP_034511815.1

20. Fatty-acid-CoA ligase (hexadecanoate transport via vectoral Co-A coupling)
   ATP [cytosol] + CoA [cytosol] + H+ [periplasm] + Hexadecanoate (n-C16:0) [periplasm] → AMP [cytosol] + H+ [cytosol] + Palmitoyl-CoA (n-C16:0CoA) [cytosol] + Diphosphate [cytosol]
   Genes: WP_003792703.1 or WP_003792786.1

21. Fatty-acid-CoA thioesterase (hexadecanoate), EC 3.1.2.22
   H2O + Palmitoyl-CoA (n-C16:0CoA) → CoA + H+ + Hexadecanoate (n-C16:0)  (cytosol)

22. Acyl-[acyl-carrier-protein] synthetase  (n-C16:0), EC 6.2.1.20
   Acyl carrier protein + ATP + Hexadecanoate (n-C16:0) → AMP + Palmitoyl-ACP (n-C16:0ACP) + Diphosphate  (cytosol)
   Genes: WP_034511815.1

23. Fatty-acid-CoA ligase (hexadecenoate transport via vectoral Co-A coupling)
   ATP [cytosol] + CoA [cytosol] + H+ [periplasm] + Hexadecenoate (n-C16:1) [periplasm] → AMP [cytosol] + H+ [cytosol] + Hexadecenoyl-CoA (n-C16:1CoA) [cytosol] + Diphosphate [cytosol]
   Genes: WP_003792703.1 or WP_003792786.1

24. Fatty-acid-CoA thioesterase (hexadecenoate)
   H2O + Hexadecenoyl-CoA (n-C16:1CoA) → CoA + H+ + Hexadecenoate (n-C16:1)  (cytosol)

25. Acyl-[acyl-carrier-protein] synthetase  (n-C16:1)
   Acyl carrier protein + ATP + Hexadecenoate (n-C16:1) → AMP + Cis-hexadec-9-enoyl-[acyl-carrier protein] (n-C16:1) + Diphosphate  (cytosol)
   Genes: WP_034511815.1

26. Fatty-acid-CoA ligase (octadecanoate transport via vectoral Co-A coupling)
   ATP [cytosol] + CoA [cytosol] + H+ [periplasm] + Octadecanoate (n-C18:0) [periplasm] → AMP [cytosol] + H+ [cytosol] + Diphosphate [cytosol] + Stearoyl-CoA (n-C18:0CoA) [cytosol]
   Genes: WP_003792703.1 or WP_003792786.1

27. Fatty-acid-CoA thioesterase (octadecanoate), EC 3.1.2.2
   H2O + Stearoyl-CoA (n-C18:0CoA) → CoA + H+ + Octadecanoate (n-C18:0)  (cytosol)

28. Acyl-[acyl-carrier-protein] synthetase  (n-C18:0), EC 6.2.1.20
   Acyl carrier protein + ATP + Octadecanoate (n-C18:0) → AMP + Octadecanoyl-ACP (n-C18:0ACP) + Diphosphate  (cytosol)
   Genes: WP_034511815.1

29. Fatty-acid-CoA ligase (octadecenoate transport via vectoral Co-A coupling)
   ATP [cytosol] + CoA [cytosol] + H+ [periplasm] + Octadecenoate (n-C18:1) [periplasm] → AMP [cytosol] + H+ [cytosol] + Octadecenoyl-CoA (n-C18:1CoA) [cytosol] + Diphosphate [cytosol]
   Genes: WP_003792703.1 or WP_003792786.1

30. Fatty-acid-CoA thioesterase (octadecenoate)
   H2O + Octadecenoyl-CoA (n-C18:1CoA) → CoA + H+ + Octadecenoate (n-C18:1)  (cytosol)

31. Acyl-[acyl-carrier-protein] synthetase  (n-C18:1)
   Acyl carrier protein + ATP + Octadecenoate (n-C18:1) → AMP + Cis-octadec-11-enoyl-[acyl-carrier protein] (n-C18:1) + Diphosphate  (cytosol)
   Genes: WP_034511815.1

32. Fatty-acid-CoA ligase (hexanoate transport via vectoral Co-A coupling)
   ATP [cytosol] + CoA [cytosol] + H+ [periplasm] + Hexanoate (n-C6:0) [periplasm] → AMP [cytosol] + H+ [cytosol] + Hexanoyl-CoA (n-C6:0CoA) [cytosol] + Diphosphate [cytosol]
   Genes: WP_003792703.1 or WP_003792786.1

33. Fatty-acid-CoA thioesterase (hexanoate)
   H2O + Hexanoyl-CoA (n-C6:0CoA) → CoA + H+ + Hexanoate (n-C6:0)  (cytosol)

34. Fatty-acid-CoA ligase (octanoate transport via vectoral Co-A coupling)
   ATP [cytosol] + CoA [cytosol] + H+ [periplasm] + Octanoate (n-C8:0) [periplasm] → AMP [cytosol] + H+ [cytosol] + Octanoyl-CoA (n-C8:0CoA) [cytosol] + Diphosphate [cytosol]
   Genes: WP_003792703.1 or WP_003792786.1

35. Glucosamine-1-phosphate N-acetyltransferase, EC 2.3.1.157
   Acetyl-CoA + D-Glucosamine 1-phosphate → N-Acetyl-D-glucosamine 1-phosphate + CoA + H+  (cytosol)
   Genes: WP_003793346.1 or WP_003793458.1

36. UDP-N-acetylglucosamine diphosphorylase, EC 2.7.7.23
   N-Acetyl-D-glucosamine 1-phosphate + H+ + UTP → Diphosphate + UDP-N-acetyl-D-glucosamine  (cytosol)
   Genes: WP_003793346.1 or WP_003793458.1

37. UDP-N-acetylglucosamine 1-carboxyvinyltransferase, EC 2.5.1.7
   Phosphoenolpyruvate + UDP-N-acetyl-D-glucosamine → Phosphate + UDP-N-acetyl-3-O-(1-carboxyvinyl)-D-glucosamine  (cytosol)
   Genes: WP_003793021.1

38. UDP-N-acetylenolpyruvoylglucosamine reductase, EC 1.3.1.98
   H+ + NADPH + UDP-N-acetyl-3-O-(1-carboxyvinyl)-D-glucosamine → NADP+ + UDP-N-acetylmuramate  (cytosol)
   Genes: WP_003792269.1

39. UDP-N-acetylmuramoyl-L-alanine synthetase, EC 6.3.2.8
   L-Alanine + ATP + UDP-N-acetylmuramate → ADP + H+ + Phosphate + UDP-N-acetylmuramoyl-L-alanine  (cytosol)
   Genes: WP_003792687.1

40. UDP-N-acetylmuramoyl-L-alanyl-D-glutamate synthetase, EC 6.3.2.9
   ATP + D-Glutamate + UDP-N-acetylmuramoyl-L-alanine → ADP + H+ + Phosphate + UDP-N-acetylmuramoyl-L-alanyl-D-glutamate  (cytosol)
   Genes: WP_003792690.1

41. UDP-N-acetylmuramoyl-L-alanyl-D-glutamyl-meso-2,6-diaminopimelate synthetase, EC 6.3.2.13
   Meso-2,6-Diaminoheptanedioate + ATP + UDP-N-acetylmuramoyl-L-alanyl-D-glutamate → ADP + H+ + Phosphate + UDP-N-acetylmuramoyl-L-alanyl-D-gamma-glutamyl-meso-2,6-diaminopimelate  (cytosol)
   Genes: WP_003792428.1 or WP_034512565.1

42. UTP-glucose-1-phosphate uridylyltransferase (irreversible), EC 2.7.7.9
   D-Glucose 1-phosphate + H+ + UTP → Diphosphate + UDPglucose  (cytosol)
   Genes: WP_034511808.1

43. UDPglucose 6-dehydrogenase, EC 1.1.1.22
   H2O + 2 NAD+ + UDPglucose → 3 H+ + 2 NADH + UDP-D-glucuronate  (cytosol)
   Genes: WP_003793071.1

44. Glutamine-fructose-6-phosphate transaminase, EC 2.6.1.16
   D-Fructose 6-phosphate + L-Glutamine → D-Glucosamine 6-phosphate + L-Glutamate  (cytosol)
   Genes: WP_003792215.1 or WP_034512552.1

45. Phosphoglucosamine mutase, EC 5.4.2.10
   D-Glucosamine 1-phosphate ⇌ D-Glucosamine 6-phosphate  (cytosol)
   Genes: WP_003790544.1

46. Glutamate racemase, EC 5.1.1.3
   D-Glutamate ⇌ L-Glutamate  (cytosol)
   Genes: WP_003790019.1

47. Myo-inositol 1-phosphatase, EC 3.1.3.25
   H2O + 1D-myo-Inositol 1-phosphate → Myo-Inositol + Phosphate  (cytosol)
   Genes: WP_003792388.1

48. Phospholipase A (phosphatidylglycerol)
   H2O + 0.02 Phosphatidylglycerol (Ecoli) → H+ + 0.36 Hexadecanoate (n-C16:0) + 0.07 Hexadecenoate (n-C16:1) + 0.5 Octadecenoate (n-C18:1) + 0.02 Tetradecanoate (n-C14:0) + 0.05 Tetradecenoate (n-C14:1) + 0.02 Acyl-glycerophosphoglycerol (E.coli)  (cytosol)

49. Lysophospholipase L (acyl-glycerophosphoglycerol)
   H2O + 0.02 Acyl-glycerophosphoglycerol (E.coli) → Glycerophosphoglycerol + H+ + 0.36 Hexadecanoate (n-C16:0) + 0.07 Hexadecenoate (n-C16:1) + 0.5 Octadecenoate (n-C18:1) + 0.02 Tetradecanoate (n-C14:0) + 0.05 Tetradecenoate (n-C14:1)  (cytosol)

50. DTDP-4-dehydrorhamnose reductase, EC 1.1.1.133
   DTDP-4-dehydro-6-deoxy-L-mannose + H+ + NADPH → DTDP-L-rhamnose + NADP+  (cytosol)

51. Undecaprenyl-diphosphatase
   H2O + Undecaprenyl diphosphate → H+ + Phosphate + Undecaprenyl phosphate  (cytosol)

52. GDP-mannose phyrophosphatase, EC 3.6.1.21
   GDP-D-mannose + H2O → GMP + 2 H+ + D-Mannose 1-phosphate  (cytosol)

53. Mannose-1-phosphate guanylyltransferase (GDP), EC 2.7.7.22
   GDP + H+ + D-Mannose 1-phosphate → GDP-D-mannose + Phosphate  (cytosol)
   Genes: WP_003793453.1

Genes: WP_034511815.1, WP_003791351.1, WP_003793015.1, WP_003792703.1, WP_003792786.1, WP_003793346.1, WP_003793458.1, WP_034511808.1, WP_003792215.1, WP_034512552.1, WP_003790019.1, WP_003793453.1, WP_003791136.1, WP_003792388.1, WP_003792691.1, WP_003790544.1, WP_003792428.1, WP_034512565.1, WP_003791602.1, WP_003793021.1, WP_003792688.1, WP_003792690.1, WP_003792687.1, WP_003792269.1, WP_003793071.1, WP_003792692.1